One subsystem of mitoMAP (james-os/Metabolic-pipeline), a genome-scale metabolic model of Mus musculus: 6 reactions and 20 genes.

1. VALTAm L-Valine + 2-Oxoglutarate --> 3-Methyl-2-oxobutanoicacid + L-Glutamate
   2-Oxoglutarate + L-Valine <=> 3-Methyl-2-oxobutanoic acid + L-Glutamate  (mitochondrion)
   Genes: Bcat2 or ENSG00000105552

2. OIVD2m NAD+ + CoA + 3-Methyl-2-oxobutanoicacid -> NADH + CO2 + 2-Methylpropanoyl-CoA, EC 1.2.1.25
   3-Methyl-2-oxobutanoic acid + CoA + NAD => CO2 + 2-Methylpropanoyl-CoA + NADH  (mitochondrion)
   Genes: (Bckdha and Bckdhb and Dbt and Dld) or (ENSG00000248098 and ENSG00000083123 and ENSG00000137992 and ENSG00000091140)

3. r0560 2-Methylpropanoyl-CoA + Q --> 2-Methylprop-2-enoyl-CoA + QH2
   2-Methylpropanoyl-CoA + Ubiquinone => 2-Methylprop-2-enoyl-CoA + Ubiquinol  (mitochondrion)
   Genes: Acads or ENSG00000122971

4. ECOAH12m 2-Methylprop-2-enoyl-CoA + H2O --> (S)-3-Hydroxyisobutyryl-CoA, EC 4.2.1.17
   2-Methylprop-2-enoyl-CoA + H2O <=> (S)-3-Hydroxyisobutyryl-CoA  (mitochondrion)
   Genes: Echs1 or ENSG00000127884

5. 3HBCOAHLm (S)-3-Hydroxyisobutyryl-CoA + H2O --> CoA + (S)-3-Hydroxyisobutyrate, EC 3.1.2.4
   (S)-3-Hydroxyisobutyryl-CoA + H2O <=> 3-Hydroxy-2-methylpropanoate + CoA + H  (mitochondrion)
   Genes: Hibch or ENSG00000198130

6. HIBDm (S)-3-Hydroxyisobutyrate + NAD+ --> (S)-Methylmalonatesemialdehyde + NADH + H+, EC 1.1.1.31
   3-Hydroxy-2-methylpropanoate + NAD <=> 2-Methyl-3-oxopropanoate + H + NADH  (mitochondrion)
   Genes: Hibadh or Hadh or ENSG00000106049 or ENSG00000138796

Genes: Bcat2, ENSG00000105552, Bckdha, Bckdhb, Dbt, Dld, ENSG00000248098, ENSG00000083123, ENSG00000137992, ENSG00000091140, Acads, ENSG00000122971, Echs1, ENSG00000127884, Hibch, ENSG00000198130, Hibadh, Hadh, ENSG00000106049, ENSG00000138796

Subsystem: Valine degradation